Cholesterol metabolism in Methanobrevibacter smithii ATCC 35061
Subsystem of AGORA 1.03 Methanobrevibacter smithii ATCC 35061, a genome-scale metabolic model of Methanobrevibacter smithii ATCC 35061. It holds 5 reactions and 3 genes.

- Dimethylallyl diphosphate + Isopentenyl diphosphate => Geranyl diphosphate + Diphosphate in the cytosol. Dimethylallyltranstransferase (EC 2.5.1.1), encoded by peg.1436.
- Geranyl diphosphate + Isopentenyl diphosphate => Farnesyl diphosphate + Diphosphate in the cytosol. Geranyltranstransferase (EC 2.5.1.10), encoded by peg.1436.
- Farnesyl diphosphate + Isopentenyl diphosphate => 2-trans,6-trans,10-trans-geranylgeranyl diphosphate(3-) + Diphosphate in the cytosol. Farnesyltranstransferase (EC 2.5.1.29), encoded by peg.1436.
- Farnesyl diphosphate + Isopentenyl diphosphate => Diphosphate + trans,trans,cis-Geranylgeranyl diphosphate in the cytosol. Farnesyltranstransferase (Trans, Trans, Cis-Geranylgeranyl Diphosphate-Generating) (EC 2.5.1.-), encoded by peg.98.
- CoA + (R)-mevalonate + 2 NADP+ <=> 2 H+ + Hydroxymethylglutaryl-CoA + 2 NADPH in the cytosol. (R)-Mevalonate:NADP+ Oxidoreductase (Coa Acylating), encoded by peg.230.

Genes: peg.1436, peg.98, peg.230